Limonene and pinene degradation in Roseiflexus castenholzii (strain DSM 13941 / HLO8)
Subsystem of Path2Models BMID000000141370, a genome-scale metabolic model of Roseiflexus castenholzii (strain DSM 13941 / HLO8). It holds 3 reactions and 3 genes.
The model assigns no subsystems; reactions are grouped by the KEGG pathway of their KEGG reaction, so a group may be only a fragment of its pathway. Arrows are two-way because the pipeline did not curate directions.

reaction | equation | compartment | EC | gene rule | PMID
alpha-Pinene dehydrogenase | H2O + Myrtenol + an oxidized electron acceptor <-> AH2 + dioxygen + alpha-pinene | intracellular | 1.14.-.- | Rcas_4362 | -
alpha-Pinene monooxygenase | H2O + pinocarveol <-> 2 H(+) + dioxygen + alpha-pinene + 2 e(-) | intracellular | 1.14.-.- | Rcas_4362 | -
Aldehyde:NAD+ oxidoreductase | H2O + perillyl aldehyde + NAD(+) <-> 2 H(+) + NADH(2-) + perillate | intracellular | 1.2.1.3 | Rcas_0272 or Rcas_1222 | -

Genes: Rcas_4362, Rcas_0272, Rcas_1222